A KEGG organism pathway
Organism: Leptospira interrogans serovar Linhai (Prokaryotes > Bacteria > Spirochaetota > Leptospira)
The steps and any description are KEGG's general ones. This genome's genes are matched to them by orthology.

## Reaction sequence 1 (genes listed for only part of it)
(1) D-Erythrose 4-phosphate <=> 4-Phospho-D-erythronate. Reaction R01825. No gene is listed for this step.
(2) 4-Phospho-D-erythronate <=> 2-Oxo-3-hydroxy-4-phosphobutanoate. Reaction R04210. No gene is listed for this step.
(3) 2-Oxo-3-hydroxy-4-phosphobutanoate <=> O-Phospho-4-hydroxy-L-threonine. O-Phospho-4-hydroxy-L-threonine + 2-Oxoglutarate <=> 2-Oxo-3-hydroxy-4-phosphobutanoate + L-Glutamate (R05085, EC 2.6.1.52). Catalysed by phosphoserine aminotransferase: serC (LIL_10316).
(4) O-Phospho-4-hydroxy-L-threonine => 2-Amino-3-oxo-4-phosphonooxybutyrate. O-Phospho-4-hydroxy-L-threonine + NAD+ <=> 2-Amino-3-oxo-4-phosphonooxybutyrate + NADH + H+ (R05681, EC 1.1.1.262). Catalysed by 4-hydroxythreonine-4-phosphate dehydrogenase: pdxA (LIL_12910).
(5) 2-Amino-3-oxo-4-phosphonooxybutyrate => 3-Amino-2-oxopropyl phosphate. 2-Amino-3-oxo-4-phosphonooxybutyrate <=> 3-Amino-2-oxopropyl phosphate + CO2 (R07406, EC 1.1.1.262). Catalysed by 4-hydroxythreonine-4-phosphate dehydrogenase: pdxA.
(6) 3-Amino-2-oxopropyl phosphate => Pyridoxine phosphate. 3-Amino-2-oxopropyl phosphate + 1-Deoxy-D-xylulose 5-phosphate <=> Pyridoxine phosphate + Orthophosphate + 2 H2O (R05838, EC 2.6.99.2). Catalysed by pyridoxine 5-phosphate synthase: pdxJ (LIL_12376).
(7) Pyridoxine phosphate => Pyridoxal phosphate. Pyridoxine phosphate + Oxygen <=> Hydrogen peroxide + Pyridoxal phosphate (R00278, EC 1.4.3.5). Catalysed by pyridoxamine 5'-phosphate oxidase: pdxH (LIL_11098).

## Further reactions
- O-Phospho-4-hydroxy-L-threonine => 4-Hydroxy-L-threonine. O-Phospho-4-hydroxy-L-threonine + H2O <=> 4-Hydroxy-L-threonine + Orthophosphate (R05086, EC 4.2.3.1). Catalysed by threonine synthase: thrC (LIL_10490).
- Pyridoxine <=> Pyridoxal. Pyridoxine + Oxygen <=> Pyridoxal + Hydrogen peroxide (R01711, EC 1.4.3.5). Catalysed by pyridoxamine 5'-phosphate oxidase: pdxH.
- Pyridoxamine phosphate => Pyridoxal phosphate. Pyridoxamine phosphate + H2O + Oxygen <=> Pyridoxal phosphate + Ammonia + Hydrogen peroxide (R00277, EC 1.4.3.5). Catalysed by pyridoxamine 5'-phosphate oxidase: pdxH.
- Pyridoxamine <=> Pyridoxal. Pyridoxamine + H2O + Oxygen <=> Pyridoxal + Ammonia + Hydrogen peroxide (R01710, EC 1.4.3.5). Catalysed by pyridoxamine 5'-phosphate oxidase: pdxH.

The pathway described above: Vitamin B6 metabolism - Leptospira interrogans serovar Linhai
KEGG pathway lis00750
Class: Metabolism > Metabolism of cofactors and vitamins
